Terpenoid backbone biosynthesis in an organism or community that the file does not name
Subsystem of SRR9274592.asm1 (Gibbons-Lab/2021_microbiome_course_data), a genome-scale metabolic model of an organism or community that the file does not name. It holds 3 reactions and 3 genes.
The model file names no subsystems; reactions are grouped by the subsystem or pathway that their identifiers have in BiGG, VMH, KEGG or MetaCyc, so a group may be only a fragment of its pathway.

1. Geranylgeranyltranstransferase, EC 2.5.1.81
   Geranylgeranyl diphosphate + Isopentenyl diphosphate -> All trans Pentaprenyl diphosphate + Diphosphate  (cytosol)
   Genes: k141_101_80 or k141_106_69
   Rhea 25694, 25695; KEGG R07475; MetaNetX MNXR100137

2. Trans pentaprenyltranstransferase, EC 2.5.1.-
   Isopentenyl diphosphate + All trans Pentaprenyl diphosphate -> All trans Hexaprenyl diphosphate + Diphosphate  (cytosol)
   Genes: k141_106_69
   Rhea 22632, 22633; KEGG R05613; MetaNetX MNXR103150

3. 2C-methyl-D-erythritol 2,4 cyclodiphosphate dehydratase
   2-C-methyl-D-erythritol 2,4-cyclodiphosphate + Nicotinamide adenine dinucleotide phosphate - reduced -> 1-hydroxy-2-methyl-2-(E)-butenyl 4-diphosphate + H2O + Nicotinamide adenine dinucleotide phosphate  (cytosol)
   Genes: k141_61_115
   MetaNetX MNXR101451